Fatty acid synthesis in an organism or community that the file does not name (part 1 of 2)
Subsystem of Pseudomonas_E_qingdaonensis_S29_bc29_testmultiplegenomes (TheMEMOLab/SalmonMicrobialGenomeAtlas_SMGA), a genome-scale metabolic model of an organism or community that the file does not name. It holds 120 reactions and 44 genes.

1. 3-hydroxyacyl-[acyl-carrier-protein] dehydratase (n-C12:1) (3HAD121), EC 4.2.1.61
   (R)-3-hydroxy-cis-dodec-5-enoyl-[acyl-carrier protein] -> H2O + trans-3-cis-5-dodecenoyl-[acyl-carrier protein]  (cytosol)
   Genes: Pseudomonas_E_qingdaonensis_S29_bc29__testmultiplegenomes.RAST.CDS.2556 or Pseudomonas_E_qingdaonensis_S29_bc29__testmultiplegenomes.RAST.CDS.3290

2. 3-hydroxyacyl-[acyl-carrier-protein] dehydratase (n-C14:1) (3HAD141), EC 4.2.1.61
   (R)-3-hydroxy-cis-myristol-7-eoyl-[acyl-carrier protein] -> H2O + trans-3-cis-7-myristoleoyl-[acyl-carrier protein]  (cytosol)
   Genes: Pseudomonas_E_qingdaonensis_S29_bc29__testmultiplegenomes.RAST.CDS.3290 or Pseudomonas_E_qingdaonensis_S29_bc29__testmultiplegenomes.RAST.CDS.2556

3. 3-hydroxyacyl-[acyl-carrier-protein] dehydratase (n-C16:1) (3HAD161), EC 4.2.1.61
   (R)-3-hydroxy-cis-palm-9-eoyl-[acyl-carrier protein] -> H2O + trans-3-cis-9-palmitoleoyl-[acyl-carrier protein]  (cytosol)
   Genes: Pseudomonas_E_qingdaonensis_S29_bc29__testmultiplegenomes.RAST.CDS.2556

4. 3-hydroxyacyl-[acyl-carrier-protein] dehydratase (n-C18:1) (3HAD181), EC 4.2.1.61
   (R)-3-hydroxy-cis-vacc-11-enoyl-[acyl-carrier protein] -> H2O + trans-3-cis-11-vacceoyl-[acyl-carrier protein]  (cytosol)
   Genes: Pseudomonas_E_qingdaonensis_S29_bc29__testmultiplegenomes.RAST.CDS.2556

5. 10-methyl-3-oxo-undecanoyl-ACPNADP+ oxidoreductase (3OAR10M11)
   10-methyl-3-oxo-undecanoyl-ACP + H+ + NADPH <-> 10-methyl-3-hydroxy-undecanoyl-ACP + NADP+  (cytosol)
   Genes: Pseudomonas_E_qingdaonensis_S29_bc29__testmultiplegenomes.RAST.CDS.2145 or Pseudomonas_E_qingdaonensis_S29_bc29__testmultiplegenomes.RAST.CDS.5898

6. 10-methyl-3-oxo-dodecanoyl-ACPNADP+ oxidoreductase (3OAR10M12)
   10-methyl-3-oxo-dodecanoyl-ACP + H+ + NADPH <-> 10-methyl-3-hydroxy-dodecanoyl-ACP + NADP+  (cytosol)
   Genes: Pseudomonas_E_qingdaonensis_S29_bc29__testmultiplegenomes.RAST.CDS.2145 or Pseudomonas_E_qingdaonensis_S29_bc29__testmultiplegenomes.RAST.CDS.5898

7. 10-methyl-3-hydroxy-dodecanoyl-ACP hydro-lyase (3HAD10M12)
   10-methyl-3-hydroxy-dodecanoyl-ACP -> 10-methyl-trans-dodec-2-enoyl-ACP + H2O  (cytosol)
   Genes: Pseudomonas_E_qingdaonensis_S29_bc29__testmultiplegenomes.RAST.CDS.3290 or Pseudomonas_E_qingdaonensis_S29_bc29__testmultiplegenomes.RAST.CDS.2556

8. 10-methyl-trans-dodec-2-enoyl-ACPNAD+ oxidoreductase (A-specific) (EAR10M12x)
   10-methyl-trans-dodec-2-enoyl-ACP + H+ + NADH -> 10-methyl-dodecanoyl-ACP + NAD+  (cytosol)
   Genes: Pseudomonas_E_qingdaonensis_S29_bc29__testmultiplegenomes.RAST.CDS.708

9. 11-methyl-3-oxo-dodecanoyl-ACPNADP+ oxidoreductase (3OAR11M12)
   11-methyl-3-oxo-dodecanoyl-ACP + H+ + NADPH <-> 11-methyl-3-hydroxy-dodecanoyl-ACP + NADP+  (cytosol)
   Genes: Pseudomonas_E_qingdaonensis_S29_bc29__testmultiplegenomes.RAST.CDS.5898 or Pseudomonas_E_qingdaonensis_S29_bc29__testmultiplegenomes.RAST.CDS.2145

10. 11-methyl-3-hydroxy-dodecanoyl-ACP hydro-lyase (3HAD11M12)
   11-methyl-3-hydroxy-dodecanoyl-ACP -> 11-methyl-trans-dodec-2-enoyl-ACP + H2O  (cytosol)
   Genes: Pseudomonas_E_qingdaonensis_S29_bc29__testmultiplegenomes.RAST.CDS.2556 or Pseudomonas_E_qingdaonensis_S29_bc29__testmultiplegenomes.RAST.CDS.3290

11. 11-methyl-trans-dodec-2-enoyl-ACPNAD+ oxidoreductase (A-specific) (EAR11M12x)
   11-methyl-trans-dodec-2-enoyl-ACP + H+ + NADH -> 11-methyl-dodecanoyl-ACP + NAD+  (cytosol)
   Genes: Pseudomonas_E_qingdaonensis_S29_bc29__testmultiplegenomes.RAST.CDS.708

12. 12-methyl-3-oxo-tridecanoyl-ACPNADP+ oxidoreductase (3OAR12M13)
   12-methyl-3-oxo-tridecanoyl-ACP + H+ + NADPH <-> 12-methyl-3-hydroxy-tridecanoyl-ACP + NADP+  (cytosol)
   Genes: Pseudomonas_E_qingdaonensis_S29_bc29__testmultiplegenomes.RAST.CDS.5898 or Pseudomonas_E_qingdaonensis_S29_bc29__testmultiplegenomes.RAST.CDS.2145

13. 12-methyl-3-oxo-tetra-decanoyl-ACPNADP+ oxidoreductase (3OAR12M14)
   12-methyl-3-oxo-tetra-decanoyl-ACP + H+ + NADPH <-> 12-methyl-3-hydroxy-tetra-decanoyl-ACP + NADP+  (cytosol)
   Genes: Pseudomonas_E_qingdaonensis_S29_bc29__testmultiplegenomes.RAST.CDS.2145 or Pseudomonas_E_qingdaonensis_S29_bc29__testmultiplegenomes.RAST.CDS.5898

14. 12-methyl-3-hydroxy-tetra-decanoyl-ACP hydro-lyase (3HAD12M14)
   12-methyl-3-hydroxy-tetra-decanoyl-ACP -> 12-methyl-trans-tetra-dec-2-enoyl-ACP + H2O  (cytosol)
   Genes: Pseudomonas_E_qingdaonensis_S29_bc29__testmultiplegenomes.RAST.CDS.2556

15. 12-methyl-trans-tetra-dec-2-enoyl-ACPNAD+ oxidoreductase (A-specific) (EAR12M14x)
   12-methyl-trans-tetra-dec-2-enoyl-ACP + H+ + NADH -> 12-methyl-tetra-decanoyl-ACP + NAD+  (cytosol)
   Genes: Pseudomonas_E_qingdaonensis_S29_bc29__testmultiplegenomes.RAST.CDS.708

16. 13-methyl-3-oxo-tetra-decanoyl-ACPNADP+ oxidoreductase (3OAR13M14)
   13-methyl-3-oxo-tetra-decanoyl-ACP + H+ + NADPH <-> 13-methyl-3-hydroxy-tetra-decanoyl-ACP + NADP+  (cytosol)
   Genes: Pseudomonas_E_qingdaonensis_S29_bc29__testmultiplegenomes.RAST.CDS.5898 or Pseudomonas_E_qingdaonensis_S29_bc29__testmultiplegenomes.RAST.CDS.2145

17. 13-methyl-3-hydroxy-tetra-decanoyl-ACP hydro-lyase (3HAD13M14)
   13-methyl-3-hydroxy-tetra-decanoyl-ACP -> 13-methyl-trans-tetra-dec-2-enoyl-ACP + H2O  (cytosol)
   Genes: Pseudomonas_E_qingdaonensis_S29_bc29__testmultiplegenomes.RAST.CDS.2556

18. 13-methyl-trans-tetra-dec-2-enoyl-ACPNAD+ oxidoreductase (A-specific) (EAR13M14x)
   13-methyl-trans-tetra-dec-2-enoyl-ACP + H+ + NADH -> 13-methyl-tetra-decanoyl-ACP + NAD+  (cytosol)
   Genes: Pseudomonas_E_qingdaonensis_S29_bc29__testmultiplegenomes.RAST.CDS.708

19. 14-methyl-3-oxo-pentadecanoyl-ACPNADP+ oxidoreductase (3OAR14M15)
   14-methyl-3-oxo-pentadecanoyl-ACP + H+ + NADPH <-> 14-methyl-3-hydroxy-pentadecanoyl-ACP + NADP+  (cytosol)
   Genes: Pseudomonas_E_qingdaonensis_S29_bc29__testmultiplegenomes.RAST.CDS.5898 or Pseudomonas_E_qingdaonensis_S29_bc29__testmultiplegenomes.RAST.CDS.2145

20. 14-methyl-3-oxo-hexa-decanoyl-ACPNADP+ oxidoreductase (3OAR14M16)
   14-methyl-3-oxo-hexa-decanoyl-ACP + H+ + NADPH <-> 14-methyl-3-hydroxy-hexa-decanoyl-ACP + NADP+  (cytosol)
   Genes: Pseudomonas_E_qingdaonensis_S29_bc29__testmultiplegenomes.RAST.CDS.5898 or Pseudomonas_E_qingdaonensis_S29_bc29__testmultiplegenomes.RAST.CDS.2145

21. 14-methyl-3-hydroxy-hexa-decanoyl-ACP hydro-lyase (3HAD14M16)
   14-methyl-3-hydroxy-hexa-decanoyl-ACP -> 14-methyl-trans-hexa-dec-2-enoyl-ACP + H2O  (cytosol)
   Genes: Pseudomonas_E_qingdaonensis_S29_bc29__testmultiplegenomes.RAST.CDS.3290 or Pseudomonas_E_qingdaonensis_S29_bc29__testmultiplegenomes.RAST.CDS.2556

22. 14-methyl-trans-hexa-dec-2-enoyl-ACPNAD+ oxidoreductase (A-specific) (EAR14M16x)
   14-methyl-trans-hexa-dec-2-enoyl-ACP + H+ + NADH -> 14-methyl-hexa-decanoyl-ACP + NAD+  (cytosol)
   Genes: Pseudomonas_E_qingdaonensis_S29_bc29__testmultiplegenomes.RAST.CDS.708

23. 15-methyl-3-oxo-hexa-decanoyl-ACPNADP+ oxidoreductase (3OAR15M16)
   15-methyl-3-oxo-hexa-decanoyl-ACP + H+ + NADPH <-> 15-methyl-3-hydroxy-hexa-decanoyl-ACP + NADP+  (cytosol)
   Genes: Pseudomonas_E_qingdaonensis_S29_bc29__testmultiplegenomes.RAST.CDS.2145 or Pseudomonas_E_qingdaonensis_S29_bc29__testmultiplegenomes.RAST.CDS.5898

24. 15-methyl-3-hydroxy-hexa-decanoyl-ACP hydro-lyase (3HAD15M16)
   15-methyl-3-hydroxy-hexa-decanoyl-ACP -> 15-methyl-trans-hexa-dec-2-enoyl-ACP + H2O  (cytosol)
   Genes: Pseudomonas_E_qingdaonensis_S29_bc29__testmultiplegenomes.RAST.CDS.2556 or Pseudomonas_E_qingdaonensis_S29_bc29__testmultiplegenomes.RAST.CDS.3290

25. 15-methyl-trans-hexa-dec-2-enoyl-ACPNAD+ oxidoreductase (A-specific) (EAR15M16x)
   15-methyl-trans-hexa-dec-2-enoyl-ACP + H+ + NADH -> 15-methyl-hexa-decanoyl-ACP + NAD+  (cytosol)
   Genes: Pseudomonas_E_qingdaonensis_S29_bc29__testmultiplegenomes.RAST.CDS.708

26. 4-methyl-3-oxo-pentanoyl-ACPNADP+ oxidoreductase (3OAR4M5)
   4-methyl-3-oxo-pentanoyl-ACP + H+ + NADPH <-> 4-methyl-3-hydroxy-pentanoyl-ACP + NADP+  (cytosol)
   Genes: Pseudomonas_E_qingdaonensis_S29_bc29__testmultiplegenomes.RAST.CDS.2145 or Pseudomonas_E_qingdaonensis_S29_bc29__testmultiplegenomes.RAST.CDS.5898

27. 4-methyl-3-oxo-hexanoyl-ACPNADP+ oxidoreductase (3OAR4M6)
   4-methyl-3-oxo-hexanoyl-ACP + H+ + NADPH <-> 4-methyl-3-hydroxy-hexanoyl-ACP + NADP+  (cytosol)
   Genes: Pseudomonas_E_qingdaonensis_S29_bc29__testmultiplegenomes.RAST.CDS.5898 or Pseudomonas_E_qingdaonensis_S29_bc29__testmultiplegenomes.RAST.CDS.2145

28. 4-methyl-3-hydroxy-hexanoyl-ACP hydro-lyase (3HAD4M6)
   4-methyl-3-hydroxy-hexanoyl-ACP -> 4-methyl-trans-hex-2-enoyl-ACP + H2O  (cytosol)
   Genes: Pseudomonas_E_qingdaonensis_S29_bc29__testmultiplegenomes.RAST.CDS.3290 or Pseudomonas_E_qingdaonensis_S29_bc29__testmultiplegenomes.RAST.CDS.2556

29. 4-methyl-trans-hex-2-enoyl-ACPNAD+ oxidoreductase (A-specific) (EAR4M6x)
   4-methyl-trans-hex-2-enoyl-ACP + H+ + NADH -> 4-methyl-hexanoyl-ACP + NAD+  (cytosol)
   Genes: Pseudomonas_E_qingdaonensis_S29_bc29__testmultiplegenomes.RAST.CDS.708

30. 5-methyl-3-oxo-hexanoyl-ACPNADP+ oxidoreductase (3OAR5M6)
   5-methyl-3-oxo-hexanoyl-ACP + H+ + NADPH <-> 5-methyl-3-hydroxy-hexanoyl-ACP + NADP+  (cytosol)
   Genes: Pseudomonas_E_qingdaonensis_S29_bc29__testmultiplegenomes.RAST.CDS.5898 or Pseudomonas_E_qingdaonensis_S29_bc29__testmultiplegenomes.RAST.CDS.2145

31. 5-methyl-3-hydroxy-hexanoyl-ACP hydro-lyase (3HAD5M6)
   5-methyl-3-hydroxy-hexanoyl-ACP -> 5-methyl-trans-hex-2-enoyl-ACP + H2O  (cytosol)
   Genes: Pseudomonas_E_qingdaonensis_S29_bc29__testmultiplegenomes.RAST.CDS.3290 or Pseudomonas_E_qingdaonensis_S29_bc29__testmultiplegenomes.RAST.CDS.2556

32. 5-methyl-trans-hex-2-enoyl-ACPNAD+ oxidoreductase (A-specific) (EAR5M6x)
   5-methyl-trans-hex-2-enoyl-ACP + H+ + NADH -> 5-methyl-hexanoyl-ACP + NAD+  (cytosol)
   Genes: Pseudomonas_E_qingdaonensis_S29_bc29__testmultiplegenomes.RAST.CDS.708

33. 6-methyl-3-oxo-heptanoyl-ACPNADP+ oxidoreductase (3OAR6M7)
   6-methyl-3-oxo-heptanoyl-ACP + H+ + NADPH <-> 6-methyl-3-hydroxy-heptanoyl-ACP + NADP+  (cytosol)
   Genes: Pseudomonas_E_qingdaonensis_S29_bc29__testmultiplegenomes.RAST.CDS.5898 or Pseudomonas_E_qingdaonensis_S29_bc29__testmultiplegenomes.RAST.CDS.2145

34. 6-methyl-3-oxo-octanoyl-ACPNADP+ oxidoreductase (3OAR6M8)
   6-methyl-3-oxo-octanoyl-ACP + H+ + NADPH <-> 6-methyl-3-hydroxy-octanoyl-ACP + NADP+  (cytosol)
   Genes: Pseudomonas_E_qingdaonensis_S29_bc29__testmultiplegenomes.RAST.CDS.2145 or Pseudomonas_E_qingdaonensis_S29_bc29__testmultiplegenomes.RAST.CDS.5898

35. 6-methyl-3-hydroxy-octanoyl-ACP hydro-lyase (3HAD6M8)
   6-methyl-3-hydroxy-octanoyl-ACP -> 6-methyl-trans-oct-2-enoyl-ACP + H2O  (cytosol)
   Genes: Pseudomonas_E_qingdaonensis_S29_bc29__testmultiplegenomes.RAST.CDS.2556

36. 6-methyl-trans-oct-2-enoyl-ACPNAD+ oxidoreductase (A-specific) (EAR6M8x)
   6-methyl-trans-oct-2-enoyl-ACP + H+ + NADH -> 6-methyl-octanoyl-ACP + NAD+  (cytosol)
   Genes: Pseudomonas_E_qingdaonensis_S29_bc29__testmultiplegenomes.RAST.CDS.708

37. 7-methyl-3-oxo-octanoyl-ACPNADP+ oxidoreductase (3OAR7M8)
   7-methyl-3-oxo-octanoyl-ACP + H+ + NADPH <-> 7-methyl-3-hydroxy-octanoyl-ACP + NADP+  (cytosol)
   Genes: Pseudomonas_E_qingdaonensis_S29_bc29__testmultiplegenomes.RAST.CDS.2145 or Pseudomonas_E_qingdaonensis_S29_bc29__testmultiplegenomes.RAST.CDS.5898

38. 7-methyl-3-hydroxy-octanoyl-ACP hydro-lyase (3HAD7M8)
   7-methyl-3-hydroxy-octanoyl-ACP -> 7-methyl-trans-oct-2-enoyl-ACP + H2O  (cytosol)
   Genes: Pseudomonas_E_qingdaonensis_S29_bc29__testmultiplegenomes.RAST.CDS.3290 or Pseudomonas_E_qingdaonensis_S29_bc29__testmultiplegenomes.RAST.CDS.2556

39. 7-methyl-trans-oct-2-enoyl-ACPNAD+ oxidoreductase (A-specific) (EAR7M8x)
   7-methyl-trans-oct-2-enoyl-ACP + H+ + NADH -> 7-methyl-octanoyl-ACP + NAD+  (cytosol)
   Genes: Pseudomonas_E_qingdaonensis_S29_bc29__testmultiplegenomes.RAST.CDS.708

40. 8-methyl-3-oxo-decanoyl-ACPNADP+ oxidoreductase (3OAR8M10)
   8-methyl-3-oxo-decanoyl-ACP + H+ + NADPH <-> 8-methyl-3-hydroxy-decanoyl-ACP + NADP+  (cytosol)
   Genes: Pseudomonas_E_qingdaonensis_S29_bc29__testmultiplegenomes.RAST.CDS.2145 or Pseudomonas_E_qingdaonensis_S29_bc29__testmultiplegenomes.RAST.CDS.5898

41. 8-methyl-3-hydroxy-decanoyl-ACP hydro-lyase (3HAD8M10)
   8-methyl-3-hydroxy-decanoyl-ACP -> 8-methyl-trans-dec-2-enoyl-ACP + H2O  (cytosol)
   Genes: Pseudomonas_E_qingdaonensis_S29_bc29__testmultiplegenomes.RAST.CDS.2556

42. 8-methyl-trans-dec-2-enoyl-ACPNAD+ oxidoreductase (A-specific) (EAR8M10x)
   8-methyl-trans-dec-2-enoyl-ACP + H+ + NADH -> 8-methyl-decanoyl-ACP + NAD+  (cytosol)
   Genes: Pseudomonas_E_qingdaonensis_S29_bc29__testmultiplegenomes.RAST.CDS.708

43. 8-methyl-3-oxo-nonanoyl-ACPNADP+ oxidoreductase (3OAR8M9)
   8-methyl-3-oxo-nonanoyl-ACP + H+ + NADPH <-> 8-methyl-3-hydroxy-nonanoyl-ACP + NADP+  (cytosol)
   Genes: Pseudomonas_E_qingdaonensis_S29_bc29__testmultiplegenomes.RAST.CDS.5898 or Pseudomonas_E_qingdaonensis_S29_bc29__testmultiplegenomes.RAST.CDS.2145

44. 9-methyl-3-oxo-decanoyl-ACPNADP+ oxidoreductase (3OAR9M10)
   9-methyl-3-oxo-decanoyl-ACP + H+ + NADPH <-> 9-methyl-3-hydroxy-decanoyl-ACP + NADP+  (cytosol)
   Genes: Pseudomonas_E_qingdaonensis_S29_bc29__testmultiplegenomes.RAST.CDS.2145 or Pseudomonas_E_qingdaonensis_S29_bc29__testmultiplegenomes.RAST.CDS.5898

45. 9-methyl-3-hydroxy-decanoyl-ACP hydro-lyase (3HAD9M10)
   9-methyl-3-hydroxy-decanoyl-ACP -> 9-methyl-trans-dec-2-enoyl-ACP + H2O  (cytosol)
   Genes: Pseudomonas_E_qingdaonensis_S29_bc29__testmultiplegenomes.RAST.CDS.2556

46. 9-methyl-trans-dec-2-enoyl-ACPNAD+ oxidoreductase (A-specific) (EAR9M10x)
   9-methyl-trans-dec-2-enoyl-ACP + H+ + NADH -> 9-methyl-decanoyl-ACP + NAD+  (cytosol)
   Genes: Pseudomonas_E_qingdaonensis_S29_bc29__testmultiplegenomes.RAST.CDS.708

47. acyl-CoA dehydrogenase (hexanoyl-CoA) (ACOAD2f), EC 1.3.99.3
   FAD + Hexanoyl-CoA (n-C6:0CoA) <-> FADH2 + trans-Hex-2-enoyl-CoA  (cytosol)
   Genes: Pseudomonas_E_qingdaonensis_S29_bc29__testmultiplegenomes.RAST.CDS.2426 or (Pseudomonas_E_qingdaonensis_S29_bc29__testmultiplegenomes.RAST.CDS.896 or Pseudomonas_E_qingdaonensis_S29_bc29__testmultiplegenomes.RAST.CDS.1687 or Pseudomonas_E_qingdaonensis_S29_bc29__testmultiplegenomes.RAST.CDS.5702 or Pseudomonas_E_qingdaonensis_S29_bc29__testmultiplegenomes.RAST.CDS.4533 or Pseudomonas_E_qingdaonensis_S29_bc29__testmultiplegenomes.RAST.CDS.1699 or Pseudomonas_E_qingdaonensis_S29_bc29__testmultiplegenomes.RAST.CDS.1610 or Pseudomonas_E_qingdaonensis_S29_bc29__testmultiplegenomes.RAST.CDS.2126 or Pseudomonas_E_qingdaonensis_S29_bc29__testmultiplegenomes.RAST.CDS.1307 or Pseudomonas_E_qingdaonensis_S29_bc29__testmultiplegenomes.RAST.CDS.4531 or Pseudomonas_E_qingdaonensis_S29_bc29__testmultiplegenomes.RAST.CDS.3674 or Pseudomonas_E_qingdaonensis_S29_bc29__testmultiplegenomes.RAST.CDS.4532 or Pseudomonas_E_qingdaonensis_S29_bc29__testmultiplegenomes.RAST.CDS.395 or Pseudomonas_E_qingdaonensis_S29_bc29__testmultiplegenomes.RAST.CDS.1696 or Pseudomonas_E_qingdaonensis_S29_bc29__testmultiplegenomes.RAST.CDS.3666) or Pseudomonas_E_qingdaonensis_S29_bc29__testmultiplegenomes.RAST.CDS.5403 or (Pseudomonas_E_qingdaonensis_S29_bc29__testmultiplegenomes.RAST.CDS.2380 or Pseudomonas_E_qingdaonensis_S29_bc29__testmultiplegenomes.RAST.CDS.5402 or Pseudomonas_E_qingdaonensis_S29_bc29__testmultiplegenomes.RAST.CDS.2379 or Pseudomonas_E_qingdaonensis_S29_bc29__testmultiplegenomes.RAST.CDS.5404)

48. 3-hydroxyacyl-CoA dehydratase (3-hydroxyhexanoyl-CoA) (ECOAH2), EC 4.2.1.17, 4.2.1.74
   (S)-3-Hydroxyhexanoyl-CoA <-> H2O + trans-Hex-2-enoyl-CoA  (cytosol)
   Genes: (Pseudomonas_E_qingdaonensis_S29_bc29__testmultiplegenomes.RAST.CDS.2425 or Pseudomonas_E_qingdaonensis_S29_bc29__testmultiplegenomes.RAST.CDS.5959) or (Pseudomonas_E_qingdaonensis_S29_bc29__testmultiplegenomes.RAST.CDS.591 or Pseudomonas_E_qingdaonensis_S29_bc29__testmultiplegenomes.RAST.CDS.590)

49. acyl-CoA dehydrogenase (octanoyl-CoA) (ACOAD3f), EC 1.3.3.6, 1.3.8.7, 1.3.8.8
   FAD + Octanoyl-CoA (n-C8:0CoA) <-> FADH2 + trans-Oct-2-enoyl-CoA  (cytosol)
   Genes: Pseudomonas_E_qingdaonensis_S29_bc29__testmultiplegenomes.RAST.CDS.2426 or (Pseudomonas_E_qingdaonensis_S29_bc29__testmultiplegenomes.RAST.CDS.1610 or Pseudomonas_E_qingdaonensis_S29_bc29__testmultiplegenomes.RAST.CDS.2126 or Pseudomonas_E_qingdaonensis_S29_bc29__testmultiplegenomes.RAST.CDS.1307 or Pseudomonas_E_qingdaonensis_S29_bc29__testmultiplegenomes.RAST.CDS.4531 or Pseudomonas_E_qingdaonensis_S29_bc29__testmultiplegenomes.RAST.CDS.3674 or Pseudomonas_E_qingdaonensis_S29_bc29__testmultiplegenomes.RAST.CDS.4532 or Pseudomonas_E_qingdaonensis_S29_bc29__testmultiplegenomes.RAST.CDS.395 or Pseudomonas_E_qingdaonensis_S29_bc29__testmultiplegenomes.RAST.CDS.1696 or Pseudomonas_E_qingdaonensis_S29_bc29__testmultiplegenomes.RAST.CDS.3666 or Pseudomonas_E_qingdaonensis_S29_bc29__testmultiplegenomes.RAST.CDS.896 or Pseudomonas_E_qingdaonensis_S29_bc29__testmultiplegenomes.RAST.CDS.1687 or Pseudomonas_E_qingdaonensis_S29_bc29__testmultiplegenomes.RAST.CDS.5702 or Pseudomonas_E_qingdaonensis_S29_bc29__testmultiplegenomes.RAST.CDS.4533 or Pseudomonas_E_qingdaonensis_S29_bc29__testmultiplegenomes.RAST.CDS.1699) or Pseudomonas_E_qingdaonensis_S29_bc29__testmultiplegenomes.RAST.CDS.5403

50. 3-hydroxyacyl-CoA dehydratase (3-hydroxyoctanoyl-CoA) (ECOAH3), EC 4.2.1.17, 4.2.1.74
   (S)-3-Hydroxyoctanoyl-CoA <-> H2O + trans-Oct-2-enoyl-CoA  (cytosol)
   Genes: (Pseudomonas_E_qingdaonensis_S29_bc29__testmultiplegenomes.RAST.CDS.591 or Pseudomonas_E_qingdaonensis_S29_bc29__testmultiplegenomes.RAST.CDS.590) or (Pseudomonas_E_qingdaonensis_S29_bc29__testmultiplegenomes.RAST.CDS.2425 or Pseudomonas_E_qingdaonensis_S29_bc29__testmultiplegenomes.RAST.CDS.5959)

51. acyl-CoA dehydrogenase (decanoyl-CoA) (ACOAD4f), EC 1.3.99.3
   Decanoyl-CoA (n-C10:0CoA) + FAD <-> trans-Dec-2-enoyl-CoA + FADH2  (cytosol)
   Genes: Pseudomonas_E_qingdaonensis_S29_bc29__testmultiplegenomes.RAST.CDS.2426 or (Pseudomonas_E_qingdaonensis_S29_bc29__testmultiplegenomes.RAST.CDS.395 or Pseudomonas_E_qingdaonensis_S29_bc29__testmultiplegenomes.RAST.CDS.1696 or Pseudomonas_E_qingdaonensis_S29_bc29__testmultiplegenomes.RAST.CDS.3666 or Pseudomonas_E_qingdaonensis_S29_bc29__testmultiplegenomes.RAST.CDS.4532 or Pseudomonas_E_qingdaonensis_S29_bc29__testmultiplegenomes.RAST.CDS.2126 or Pseudomonas_E_qingdaonensis_S29_bc29__testmultiplegenomes.RAST.CDS.1307 or Pseudomonas_E_qingdaonensis_S29_bc29__testmultiplegenomes.RAST.CDS.4531 or Pseudomonas_E_qingdaonensis_S29_bc29__testmultiplegenomes.RAST.CDS.3674 or Pseudomonas_E_qingdaonensis_S29_bc29__testmultiplegenomes.RAST.CDS.1610 or Pseudomonas_E_qingdaonensis_S29_bc29__testmultiplegenomes.RAST.CDS.1699 or Pseudomonas_E_qingdaonensis_S29_bc29__testmultiplegenomes.RAST.CDS.5702 or Pseudomonas_E_qingdaonensis_S29_bc29__testmultiplegenomes.RAST.CDS.4533 or Pseudomonas_E_qingdaonensis_S29_bc29__testmultiplegenomes.RAST.CDS.1687 or Pseudomonas_E_qingdaonensis_S29_bc29__testmultiplegenomes.RAST.CDS.896) or Pseudomonas_E_qingdaonensis_S29_bc29__testmultiplegenomes.RAST.CDS.5403

52. 3-hydroxyacyl-CoA dehydratase (3-hydroxydecanoyl-CoA) (ECOAH4), EC 4.2.1.17, 4.2.1.74
   (S)-3-Hydroxydecanoyl-CoA <-> trans-Dec-2-enoyl-CoA + H2O  (cytosol)
   Genes: (Pseudomonas_E_qingdaonensis_S29_bc29__testmultiplegenomes.RAST.CDS.590 or Pseudomonas_E_qingdaonensis_S29_bc29__testmultiplegenomes.RAST.CDS.591) or (Pseudomonas_E_qingdaonensis_S29_bc29__testmultiplegenomes.RAST.CDS.5959 or Pseudomonas_E_qingdaonensis_S29_bc29__testmultiplegenomes.RAST.CDS.2425)

53. acyl-CoA dehydrogenase (dodecanoyl-CoA) (ACOAD5f), EC 1.3.3.6, 1.3.8.7, 1.3.8.8
   Dodecanoyl-CoA (n-C12:0CoA) + FAD <-> trans-Dodec-2-enoyl-CoA + FADH2  (cytosol)
   Genes: Pseudomonas_E_qingdaonensis_S29_bc29__testmultiplegenomes.RAST.CDS.2426 or (Pseudomonas_E_qingdaonensis_S29_bc29__testmultiplegenomes.RAST.CDS.5702 or Pseudomonas_E_qingdaonensis_S29_bc29__testmultiplegenomes.RAST.CDS.4533 or Pseudomonas_E_qingdaonensis_S29_bc29__testmultiplegenomes.RAST.CDS.1687 or Pseudomonas_E_qingdaonensis_S29_bc29__testmultiplegenomes.RAST.CDS.896 or Pseudomonas_E_qingdaonensis_S29_bc29__testmultiplegenomes.RAST.CDS.1699 or Pseudomonas_E_qingdaonensis_S29_bc29__testmultiplegenomes.RAST.CDS.2126 or Pseudomonas_E_qingdaonensis_S29_bc29__testmultiplegenomes.RAST.CDS.1307 or Pseudomonas_E_qingdaonensis_S29_bc29__testmultiplegenomes.RAST.CDS.3674 or Pseudomonas_E_qingdaonensis_S29_bc29__testmultiplegenomes.RAST.CDS.4531 or Pseudomonas_E_qingdaonensis_S29_bc29__testmultiplegenomes.RAST.CDS.1610 or Pseudomonas_E_qingdaonensis_S29_bc29__testmultiplegenomes.RAST.CDS.395 or Pseudomonas_E_qingdaonensis_S29_bc29__testmultiplegenomes.RAST.CDS.1696 or Pseudomonas_E_qingdaonensis_S29_bc29__testmultiplegenomes.RAST.CDS.3666 or Pseudomonas_E_qingdaonensis_S29_bc29__testmultiplegenomes.RAST.CDS.4532) or Pseudomonas_E_qingdaonensis_S29_bc29__testmultiplegenomes.RAST.CDS.5403

54. 3-hydroxyacyl-CoA dehydratase (3-hydroxydodecanoyl-CoA) (ECOAH5), EC 4.2.1.17, 4.2.1.74
   (S)-3-Hydroxydodecanoyl-CoA <-> trans-Dodec-2-enoyl-CoA + H2O  (cytosol)
   Genes: (Pseudomonas_E_qingdaonensis_S29_bc29__testmultiplegenomes.RAST.CDS.591 or Pseudomonas_E_qingdaonensis_S29_bc29__testmultiplegenomes.RAST.CDS.590) or (Pseudomonas_E_qingdaonensis_S29_bc29__testmultiplegenomes.RAST.CDS.5959 or Pseudomonas_E_qingdaonensis_S29_bc29__testmultiplegenomes.RAST.CDS.2425)

55. 10-methyl-trans-undec-2-enoyl-ACPNAD+ oxidoreductase (A-specific) (EAR10M11x)
   10-methyl-trans-undec-2-enoyl-ACP + H+ + NADH -> 10-methyl-undecanoyl-ACP + NAD+  (cytosol)
   Genes: Pseudomonas_E_qingdaonensis_S29_bc29__testmultiplegenomes.RAST.CDS.708

56. 12-methyl-trans-tridec-2-enoyl-ACPNAD+ oxidoreductase (A-specific) (EAR12M13x)
   12-methyl-trans-tridec-2-enoyl-ACP + H+ + NADH -> 12-methyl-tridecanoyl-ACP + NAD+  (cytosol)
   Genes: Pseudomonas_E_qingdaonensis_S29_bc29__testmultiplegenomes.RAST.CDS.708

57. 14-methyl-trans-pentadec-2-enoyl-ACPNAD+ oxidoreductase (A-specific) (EAR14M15x)
   14-methyl-trans-pentadec-2-enoyl-ACP + H+ + NADH -> 14-methyl-pentadecanoyl-ACP + NAD+  (cytosol)
   Genes: Pseudomonas_E_qingdaonensis_S29_bc29__testmultiplegenomes.RAST.CDS.708

58. 4-methyl-trans-pent-2-enoyl-ACPNAD+ oxidoreductase (A-specific) (EAR4M5x)
   4-methyl-trans-pent-2-enoyl-ACP + H+ + NADH -> 4-methyl-pentanoyl-ACP + NAD+  (cytosol)
   Genes: Pseudomonas_E_qingdaonensis_S29_bc29__testmultiplegenomes.RAST.CDS.708

59. 6-methyl-trans-hept-2-enoyl-ACPNAD+ oxidoreductase (A-specific) (EAR6M7x)
   6-methyl-trans-hept-2-enoyl-ACP + H+ + NADH -> 6-methyl-heptanoyl-ACP + NAD+  (cytosol)
   Genes: Pseudomonas_E_qingdaonensis_S29_bc29__testmultiplegenomes.RAST.CDS.708

60. 8-methyl-trans-non-2-enoyl-ACPNAD+ oxidoreductase (A-specific) (EAR8M9x)
   8-methyl-trans-non-2-enoyl-ACP + H+ + NADH -> 8-methyl-nonanoyl-ACP + NAD+  (cytosol)
   Genes: Pseudomonas_E_qingdaonensis_S29_bc29__testmultiplegenomes.RAST.CDS.708

61. 3-hydroxyacyl-CoA dehydratase (3-hydroxyisobutyryl-CoA) (ECOAH12), EC 4.2.1.17
   2-Methylprop-2-enoyl-CoA + H2O -> (S)-3-Hydroxyisobutyryl-CoA  (cytosol)
   Genes: Pseudomonas_E_qingdaonensis_S29_bc29__testmultiplegenomes.RAST.CDS.591 or Pseudomonas_E_qingdaonensis_S29_bc29__testmultiplegenomes.RAST.CDS.590

62. 3-hydroxyacyl-CoA dehydratase (3-hydroxytetradecanoyl-CoA) (ECOAH6), EC 4.2.1.17, 4.2.1.74
   (S)-3-Hydroxytetradecanoyl-CoA <-> H2O + trans-Tetradec-2-enoyl-CoA  (cytosol)
   Genes: (Pseudomonas_E_qingdaonensis_S29_bc29__testmultiplegenomes.RAST.CDS.591 or Pseudomonas_E_qingdaonensis_S29_bc29__testmultiplegenomes.RAST.CDS.590) or (Pseudomonas_E_qingdaonensis_S29_bc29__testmultiplegenomes.RAST.CDS.2425 or Pseudomonas_E_qingdaonensis_S29_bc29__testmultiplegenomes.RAST.CDS.5959)

63. acyl-CoA dehydrogenase (tetradecanoyl-CoA) (ACOAD6f), EC 1.3.3.6, 1.3.8.7, 1.3.8.8
   FAD + Tetradecanoyl-CoA (n-C14:0CoA) <-> FADH2 + trans-Tetradec-2-enoyl-CoA  (cytosol)
   Genes: (Pseudomonas_E_qingdaonensis_S29_bc29__testmultiplegenomes.RAST.CDS.1699 or Pseudomonas_E_qingdaonensis_S29_bc29__testmultiplegenomes.RAST.CDS.4533 or Pseudomonas_E_qingdaonensis_S29_bc29__testmultiplegenomes.RAST.CDS.5702 or Pseudomonas_E_qingdaonensis_S29_bc29__testmultiplegenomes.RAST.CDS.1687 or Pseudomonas_E_qingdaonensis_S29_bc29__testmultiplegenomes.RAST.CDS.896 or Pseudomonas_E_qingdaonensis_S29_bc29__testmultiplegenomes.RAST.CDS.3666 or Pseudomonas_E_qingdaonensis_S29_bc29__testmultiplegenomes.RAST.CDS.1696 or Pseudomonas_E_qingdaonensis_S29_bc29__testmultiplegenomes.RAST.CDS.395 or Pseudomonas_E_qingdaonensis_S29_bc29__testmultiplegenomes.RAST.CDS.4532 or Pseudomonas_E_qingdaonensis_S29_bc29__testmultiplegenomes.RAST.CDS.4531 or Pseudomonas_E_qingdaonensis_S29_bc29__testmultiplegenomes.RAST.CDS.3674 or Pseudomonas_E_qingdaonensis_S29_bc29__testmultiplegenomes.RAST.CDS.2126 or Pseudomonas_E_qingdaonensis_S29_bc29__testmultiplegenomes.RAST.CDS.1307 or Pseudomonas_E_qingdaonensis_S29_bc29__testmultiplegenomes.RAST.CDS.1610) or Pseudomonas_E_qingdaonensis_S29_bc29__testmultiplegenomes.RAST.CDS.5403

64. 3-hydroxyacyl-CoA dehydratase (3-hydroxyhexadecanoyl-CoA) (ECOAH7), EC 4.2.1.17, 4.2.1.74
   (S)-3-Hydroxyhexadecanoyl-CoA <-> H2O + trans-Hexadec-2-enoyl-CoA  (cytosol)
   Genes: (Pseudomonas_E_qingdaonensis_S29_bc29__testmultiplegenomes.RAST.CDS.591 or Pseudomonas_E_qingdaonensis_S29_bc29__testmultiplegenomes.RAST.CDS.590) or (Pseudomonas_E_qingdaonensis_S29_bc29__testmultiplegenomes.RAST.CDS.5959 or Pseudomonas_E_qingdaonensis_S29_bc29__testmultiplegenomes.RAST.CDS.2425)

65. acyl-CoA dehydrogenase (hexadecanoyl-CoA) (ACOAD7f), EC 1.3.3.6, 1.3.8.7, 1.3.8.8
   FAD + Palmitoyl-CoA (n-C16:0CoA) <-> FADH2 + trans-Hexadec-2-enoyl-CoA  (cytosol)
   Genes: Pseudomonas_E_qingdaonensis_S29_bc29__testmultiplegenomes.RAST.CDS.2426 or (Pseudomonas_E_qingdaonensis_S29_bc29__testmultiplegenomes.RAST.CDS.1699 or Pseudomonas_E_qingdaonensis_S29_bc29__testmultiplegenomes.RAST.CDS.4533 or Pseudomonas_E_qingdaonensis_S29_bc29__testmultiplegenomes.RAST.CDS.5702 or Pseudomonas_E_qingdaonensis_S29_bc29__testmultiplegenomes.RAST.CDS.896 or Pseudomonas_E_qingdaonensis_S29_bc29__testmultiplegenomes.RAST.CDS.1687 or Pseudomonas_E_qingdaonensis_S29_bc29__testmultiplegenomes.RAST.CDS.395 or Pseudomonas_E_qingdaonensis_S29_bc29__testmultiplegenomes.RAST.CDS.3666 or Pseudomonas_E_qingdaonensis_S29_bc29__testmultiplegenomes.RAST.CDS.1696 or Pseudomonas_E_qingdaonensis_S29_bc29__testmultiplegenomes.RAST.CDS.4532 or Pseudomonas_E_qingdaonensis_S29_bc29__testmultiplegenomes.RAST.CDS.2126 or Pseudomonas_E_qingdaonensis_S29_bc29__testmultiplegenomes.RAST.CDS.1307 or Pseudomonas_E_qingdaonensis_S29_bc29__testmultiplegenomes.RAST.CDS.3674 or Pseudomonas_E_qingdaonensis_S29_bc29__testmultiplegenomes.RAST.CDS.4531 or Pseudomonas_E_qingdaonensis_S29_bc29__testmultiplegenomes.RAST.CDS.1610) or Pseudomonas_E_qingdaonensis_S29_bc29__testmultiplegenomes.RAST.CDS.5403